A KEGG organism pathway
Organism: Streptococcus thermophilus ND03 (Prokaryotes > Bacteria > Bacilli > Streptococcus)
Projected from a reference pathway through KEGG orthologs, so not all of it need apply to this organism.

[Reaction sequence 1]
(1) UMP <=> UDP. ATP + UMP <=> ADP + UDP (R00158, EC 2.7.4.22). Catalysed by uridylate kinase: STND_0433.
(2) UDP <=> UTP. ATP + UDP <=> ADP + UTP (R00156, EC 2.7.4.6). Catalysed by nucleoside-diphosphate kinase: STND_0878.
(3) UTP => CTP. ATP + UTP + Ammonia <=> ADP + Orthophosphate + CTP (R00571, EC 6.3.4.2). Catalysed by CTP synthase: STND_0138. Alternatively: ATP + UTP + L-Glutamine + H2O <=> ADP + Orthophosphate + CTP + L-Glutamate (R00573, EC 6.3.4.2). Catalysed by CTP synthase: STND_0138.
(4) CTP <=> CDP. ATP + CDP <=> ADP + CTP (R00570, EC 2.7.4.6). Catalysed by nucleoside-diphosphate kinase: STND_0878.

[Reaction sequence 2]
(1) Pantothenate => D-4'-Phosphopantothenate. ATP + Pantothenate <=> ADP + D-4'-Phosphopantothenate (R03018, EC 2.7.1.33). Catalysed by type I pantothenate kinase: STND_0790.
(2) D-4'-Phosphopantothenate => (R)-4'-Phosphopantothenoyl-L-cysteine. CTP + D-4'-Phosphopantothenate + L-Cysteine <=> CMP + Diphosphate + (R)-4'-Phosphopantothenoyl-L-cysteine (R04231, EC 6.3.2.5). Catalysed by phosphopantothenate---cysteine ligase (CTP): STND_0781.
(3) (R)-4'-Phosphopantothenoyl-L-cysteine => Pantetheine 4'-phosphate. (R)-4'-Phosphopantothenoyl-L-cysteine <=> Pantetheine 4'-phosphate + CO2 (R03269, EC 4.1.1.36). Catalysed by phosphopantothenoylcysteine decarboxylase: STND_0780.
(4) Pantetheine 4'-phosphate => Dephospho-CoA. ATP + Pantetheine 4'-phosphate <=> Diphosphate + Dephospho-CoA (R03035, EC 2.7.7.3). Catalysed by pantetheine-phosphate adenylyltransferase: STND_1585.
(5) Dephospho-CoA => CoA. ATP + Dephospho-CoA <=> ADP + CoA (R00130, EC 2.7.1.24). Catalysed by dephospho-CoA kinase: STND_0621.

[Reaction sequence 3]
(1) IMP => N6-(1,2-Dicarboxyethyl)-AMP. GTP + IMP + L-Aspartate <=> GDP + Orthophosphate + N6-(1,2-Dicarboxyethyl)-AMP (R01135, EC 6.3.4.4). Catalysed by adenylosuccinate synthase: STND_1891.
(2) N6-(1,2-Dicarboxyethyl)-AMP => AMP. N6-(1,2-Dicarboxyethyl)-AMP <=> Fumarate + AMP (R01083, EC 4.3.2.2). Catalysed by adenylosuccinate lyase: STND_0042.
(3) AMP => ADP. ATP + AMP <=> 2 ADP (R00127, EC 2.7.4.3). Catalysed by adenylate kinase: STND_1864.
(4) ADP => ATP. ATP + NDP <=> ADP + Nucleoside triphosphate (R00331, EC 2.7.4.6). Catalysed by nucleoside-diphosphate kinase: STND_0878.

[Reaction sequence 4]
(1) Tetrahydrofolate => 5,10-Methylenetetrahydrofolate. 5,10-Methylenetetrahydrofolate + Glycine + H2O <=> Tetrahydrofolate + L-Serine (R00945, EC 2.1.2.1). Catalysed by glycine hydroxymethyltransferase: STND_0743.
(2) 5,10-Methylenetetrahydrofolate <=> 5,10-Methenyltetrahydrofolate. 5,10-Methylenetetrahydrofolate + NADP+ <=> 5,10-Methenyltetrahydrofolate + NADPH (R01220, EC 1.5.1.5). Catalysed by methylenetetrahydrofolate dehydrogenase (NADP+) / methenyltetrahydrofolate cyclohydrolase: STND_0611.
(3) 5,10-Methenyltetrahydrofolate <=> 10-Formyltetrahydrofolate. 5,10-Methenyltetrahydrofolate + H2O <=> 10-Formyltetrahydrofolate + H+ (R01655, EC 3.5.4.9). Catalysed by methylenetetrahydrofolate dehydrogenase (NADP+) / methenyltetrahydrofolate cyclohydrolase: STND_0611.
(4) 10-Formyltetrahydrofolate => Tetrahydrofolate. Tetrahydrofolate + Formate + ATP <=> ADP + Orthophosphate + 10-Formyltetrahydrofolate (R00943, EC 6.3.4.3). Catalysed by formate--tetrahydrofolate ligase: STND_0782.

[Reaction sequence 5]
(1) L-Glutamine => Carbamoyl phosphate. 2 ATP + L-Glutamine + HCO3- + H2O <=> 2 ADP + Orthophosphate + L-Glutamate + Carbamoyl phosphate (R00575, EC 6.3.5.5). Catalysed by carbamoyl-phosphate synthase large subunit: STND_0524; carbamoyl-phosphate synthase small subunit: STND_0523.
(2) Carbamoyl phosphate => N-Carbamoyl-L-aspartate. Carbamoyl phosphate + L-Aspartate <=> Orthophosphate + N-Carbamoyl-L-aspartate (R01397, EC 2.1.3.2). Catalysed by aspartate carbamoyltransferase catalytic subunit: STND_0522.
(3) N-Carbamoyl-L-aspartate => (S)-Dihydroorotate. (S)-Dihydroorotate + H2O <=> N-Carbamoyl-L-aspartate (R01993, EC 3.5.2.3). Catalysed by dihydroorotase: STND_0992.
(4) (S)-Dihydroorotate => Orotate. (S)-Dihydroorotate + Fumarate <=> Orotate + Succinate (R01867, EC 1.3.98.1). Catalysed by dihydroorotate dehydrogenase (fumarate): STND_1143. Alternatively: (S)-Dihydroorotate + NAD+ <=> Orotate + H+ + NADH (R01869, EC 1.3.1.14). Catalysed by dihydroorotate dehydrogenase electron transfer subunit: STND_0917; dihydroorotate dehydrogenase (NAD+) catalytic subunit: STND_0918.
(5) Orotate + 5-Phospho-alpha-D-ribose 1-diphosphate => Orotidine 5'-phosphate. Orotidine 5'-phosphate + Diphosphate <=> Orotate + 5-Phospho-alpha-D-ribose 1-diphosphate (R01870, EC 2.4.2.10). Catalysed by orotate phosphoribosyltransferase: STND_0930.
(6) Orotidine 5'-phosphate => UMP. Orotidine 5'-phosphate <=> UMP + CO2 (R00965, EC 4.1.1.23). Catalysed by orotidine-5'-phosphate decarboxylase: STND_0929.

[Reaction sequence 6 (genes listed for only part of it)]
(1) Malonyl-[acyl-carrier protein] => Malonyl-[acp] methyl ester. Reaction R09543. No gene is listed for this step.
(2) Malonyl-[acp] methyl ester => 3-Ketoglutaryl-[acp] methyl ester. Malonyl-[acp] methyl ester + Malonyl-[acyl-carrier protein] <=> 3-Ketoglutaryl-[acp] methyl ester + CO2 + Acyl-carrier protein (R10115, EC 2.3.1.179). Catalysed by 3-oxoacyl-[acyl-carrier-protein] synthase II: STND_0379.
(3) 3-Ketoglutaryl-[acp] methyl ester => 3-Hydroxyglutaryl-[acp] methyl ester. 3-Ketoglutaryl-[acp] methyl ester + NADPH + H+ <=> 3-Hydroxyglutaryl-[acp] methyl ester + NADP+ (R10116, EC 1.1.1.100). Catalysed by 3-oxoacyl-[acyl-carrier protein] reductase: STND_0378.
(4) 3-Hydroxyglutaryl-[acp] methyl ester => Enoylglutaryl-[acp] methyl ester. 3-Hydroxyglutaryl-[acp] methyl ester <=> Enoylglutaryl-[acp] methyl ester + H2O (R10117, EC 4.2.1.59). Catalysed by 3-hydroxyacyl-[acyl-carrier-protein] dehydratase: STND_0381.
(5) Enoylglutaryl-[acp] methyl ester => Glutaryl-[acp] methyl ester. Reaction R10118. No gene is listed for this step.
(6) Glutaryl-[acp] methyl ester => 3-Ketopimeloyl-[acp] methyl ester. Glutaryl-[acp] methyl ester + Malonyl-[acyl-carrier protein] <=> 3-Ketopimeloyl-[acp] methyl ester + CO2 + Acyl-carrier protein (R10119, EC 2.3.1.179). Catalysed by 3-oxoacyl-[acyl-carrier-protein] synthase II: STND_0379.
(7) 3-Ketopimeloyl-[acp] methyl ester => 3-Hydroxypimeloyl-[acp] methyl ester. 3-Ketopimeloyl-[acp] methyl ester + NADPH + H+ <=> 3-Hydroxypimeloyl-[acp] methyl ester + NADP+ (R10120, EC 1.1.1.100). Catalysed by 3-oxoacyl-[acyl-carrier protein] reductase: STND_0378.
(8) 3-Hydroxypimeloyl-[acp] methyl ester => Enoylpimeloyl-[acp] methyl ester. 3-Hydroxypimeloyl-[acp] methyl ester <=> Enoylpimeloyl-[acp] methyl ester + H2O (R10121, EC 4.2.1.59). Catalysed by 3-hydroxyacyl-[acyl-carrier-protein] dehydratase: STND_0381.
(9) Enoylpimeloyl-[acp] methyl ester => Pimeloyl-[acyl-carrier protein] methyl ester. Reaction R10122. No gene is listed for this step.
(10) Pimeloyl-[acyl-carrier protein] methyl ester => Pimeloyl-[acyl-carrier protein]. Reaction R09725. No gene is listed for this step.

[Reaction sequence 7]
(1) L-Glutamate => gamma-L-Glutamyl-L-cysteine. ATP + L-Glutamate + L-Cysteine <=> ADP + Orthophosphate + gamma-L-Glutamyl-L-cysteine (R00894, EC 6.3.2.2). Catalysed by glutamate---cysteine ligase: STND_1346.
(2) gamma-L-Glutamyl-L-cysteine => Glutathione. ATP + gamma-L-Glutamyl-L-cysteine + Glycine <=> ADP + Orthophosphate + Glutathione (R00497, EC 6.3.2.3). Catalysed by glutamate---cysteine ligase / glutathione synthase: STND_1346.

[Further reactions]
L-Glutamate => L-Glutamyl-tRNA(Glu). tRNA(Glu) + L-Glutamate + ATP <=> L-Glutamyl-tRNA(Glu) + Diphosphate + AMP (R05578, EC 6.1.1.24). Catalysed by nondiscriminating glutamyl-tRNA synthetase: STND_1751.
Protoporphyrin => Heme. Protoporphyrin + Fe2+ <=> Heme + 2 H+ (R00310, EC 4.98.1.1). Catalysed by protoporphyrin/coproporphyrin ferrochelatase: STND_0897.
5-Amino-6-(5'-phospho-D-ribitylamino)uracil => 5-Amino-6-(1-D-ribitylamino)uracil. 5-Amino-6-(5'-phospho-D-ribitylamino)uracil + H2O <=> 5-Amino-6-(1-D-ribitylamino)uracil + Orthophosphate (R07280, EC 3.1.3.104). Catalysed by 5-amino-6-(5-phospho-D-ribitylamino)uracil phosphatase: STND_0325.
Riboflavin => FMN. ATP + Riboflavin <=> ADP + FMN (R00549, EC 2.7.1.26). Catalysed by riboflavin kinase / FMN adenylyltransferase: STND_0953.
FMN => FAD. ATP + FMN <=> Diphosphate + FAD (R00161, EC 2.7.7.2). Catalysed by riboflavin kinase / FMN adenylyltransferase: STND_0953.
Adenylyl-[sulfur-carrier protein] => Thiocarboxy-[sulfur-carrier protein]. [Enzyme]-S-sulfanylcysteine + Adenylyl-[sulfur-carrier protein] + Reduced acceptor <=> AMP + Thiocarboxy-[sulfur-carrier protein] + [Enzyme]-cysteine + Acceptor (R07461, EC 2.8.1.4). Catalysed by tRNA uracil 4-sulfurtransferase: STND_0409.
Coproporphyrin III => Fe-coproporphyrin III. Fe-coproporphyrin III + 2 H+ <=> Coproporphyrin III + Fe2+ (R11329, EC 4.99.1.9). Catalysed by protoporphyrin/coproporphyrin ferrochelatase: STND_0897.
Nicotinate D-ribonucleotide => Deamino-NAD+. ATP + Nicotinate D-ribonucleotide <=> Diphosphate + Deamino-NAD+ (R03005, EC 2.7.7.18). Catalysed by nicotinate-nucleotide adenylyltransferase: STND_1555.
Deamino-NAD+ => NAD+. ATP + Deamino-NAD+ + Ammonia <=> AMP + Diphosphate + NAD+ (R00189, EC 6.3.1.5). Catalysed by NAD+ synthase: STND_0225.
D-Fructose 6-phosphate => D-Mannose 6-phosphate. D-Mannose 6-phosphate <=> D-Fructose 6-phosphate (R00772, EC 5.3.1.8). Catalysed by mannose-6-phosphate isomerase: STND_1668.
7,8-Dihydroneopterin => 6-(Hydroxymethyl)-7,8-dihydropterin. 7,8-Dihydroneopterin <=> Glycolaldehyde + 6-(Hydroxymethyl)-7,8-dihydropterin (R03504, EC 4.1.2.25). Catalysed by 7,8-dihydroneopterin aldolase/epimerase/oxygenase: STND_1474.
6-(Hydroxymethyl)-7,8-dihydropterin => Dihydropteroate. 6-(Hydroxymethyl)-7,8-dihydropterin + 4-Aminobenzoate <=> Dihydropteroate + H2O (R03066, EC 2.5.1.15). Catalysed by dihydropteroate synthase: STND_1476.
6-Hydroxymethyl-7,8-dihydropterin diphosphate => Dihydropteroate. 6-Hydroxymethyl-7,8-dihydropterin diphosphate + 4-Aminobenzoate <=> Diphosphate + Dihydropteroate (R03067, EC 2.5.1.15). Catalysed by dihydropteroate synthase: STND_1476.
Dihydropteroate => Dihydrofolate. ATP + Dihydropteroate + L-Glutamate <=> ADP + Orthophosphate + Dihydrofolate (R02237, EC 6.3.2.12, 6.3.2.17). Catalysed by dihydrofolate synthase / folylpolyglutamate synthase: STND_0406, STND_1479.
Dihydrofolate <=> Tetrahydrofolate. Tetrahydrofolate + NAD+ <=> Dihydrofolate + NADH + H+ (R00936, EC 1.5.1.3). Catalysed by dihydrofolate reductase: STND_0579.
Dihydrofolate <=> Tetrahydrofolate. Tetrahydrofolate + NADP+ <=> Dihydrofolate + NADPH + H+ (R00939, EC 1.5.1.3). Catalysed by dihydrofolate reductase: STND_0579.
D-Glucose 1-phosphate => UDP-glucose. UTP + D-Glucose 1-phosphate <=> Diphosphate + UDP-glucose (R00289, EC 2.7.7.9). Catalysed by UTP--glucose-1-phosphate uridylyltransferase: STND_1770.
UDP-glucose => UDP-glucuronate. UDP-glucose + H2O + 2 NAD+ <=> UDP-glucuronate + 2 NADH + 2 H+ (R00286, EC 1.1.1.22). Catalysed by UDPglucose 6-dehydrogenase: STND_0047.
2-Oxo-3-hydroxy-4-phosphobutanoate <=> O-Phospho-4-hydroxy-L-threonine. O-Phospho-4-hydroxy-L-threonine + 2-Oxoglutarate <=> 2-Oxo-3-hydroxy-4-phosphobutanoate + L-Glutamate (R05085, EC 2.6.1.52). Catalysed by phosphoserine aminotransferase: STND_1463.
2-Dehydropantoate => (R)-Pantoate. (R)-Pantoate + NADP+ <=> 2-Dehydropantoate + NADPH + H+ (R02472, EC 1.1.1.169). Catalysed by 2-dehydropantoate 2-reductase: STND_0098.
Thiamine => Thiamin diphosphate. ATP + Thiamine <=> AMP + Thiamin diphosphate (R00619, EC 2.7.6.2). Catalysed by thiamine pyrophosphokinase: STND_1732.
L-Valine <=> 3-Methyl-2-oxobutanoic acid. L-Valine + 2-Oxoglutarate <=> 3-Methyl-2-oxobutanoic acid + L-Glutamate (R01214, EC 2.6.1.42). Catalysed by branched-chain amino acid aminotransferase: STND_0590.
Chorismate => 4-Amino-4-deoxychorismate. Chorismate + L-Glutamine <=> 4-Amino-4-deoxychorismate + L-Glutamate (R01716, EC 2.6.1.85). Catalysed by para-aminobenzoate synthetase / 4-amino-4-deoxychorismate lyase: STND_0760.
4-Amino-4-deoxychorismate => 4-Aminobenzoate. 4-Amino-4-deoxychorismate <=> 4-Aminobenzoate + Pyruvate (R05553, EC 4.1.3.38). Catalysed by para-aminobenzoate synthetase / 4-amino-4-deoxychorismate lyase: STND_0760.
GTP => 7,8-Dihydroneopterin 3'-triphosphate. GTP + H2O <=> 7,8-Dihydroneopterin 3'-triphosphate + Formate (R00424, EC 3.5.4.16). Catalysed by GTP cyclohydrolase IA: STND_1477.
7,8-Dihydroneopterin 3'-triphosphate => 6-Pyruvoyltetrahydropterin. 7,8-Dihydroneopterin 3'-triphosphate <=> 6-Pyruvoyltetrahydropterin + Triphosphate (R04286, EC 4.2.3.12). Catalysed by 6-pyruvoyltetrahydropterin/6-carboxytetrahydropterin synthase: STND_0813.
NAD+ => NADP+. ATP + NAD+ <=> ADP + NADP+ (R00104, EC 2.7.1.23). Catalysed by NAD+ kinase: STND_1390.
Dihydrofolate <=> Folate. Dihydrofolate + NAD+ <=> Folate + NADH + H+ (R02235, EC 1.5.1.3). Catalysed by dihydrofolate reductase: STND_0579.
Folate => Tetrahydrofolate. Tetrahydrofolate + 2 NAD+ <=> Folate + 2 NADH + 2 H+ (R00937, EC 1.5.1.3). Catalysed by dihydrofolate reductase: STND_0579.
Tetrahydrofolate <=> THF-L-glutamate. ATP + Tetrahydrofolate + L-Glutamate <=> ADP + Orthophosphate + THF-L-glutamate (R00942, EC 6.3.2.17). Catalysed by dihydrofolate synthase / folylpolyglutamate synthase: STND_0406, STND_1479.
Folate => Tetrahydrofolate. Tetrahydrofolate + 2 NADP+ <=> Folate + 2 NADPH + 2 H+ (R00940, EC 1.5.1.3). Catalysed by dihydrofolate reductase: STND_0579.
Dihydrofolate <=> Folate. Dihydrofolate + NADP+ <=> Folate + NADPH + H+ (R02236, EC 1.5.1.3). Catalysed by dihydrofolate reductase: STND_0579.
Enzyme N6-(dihydrolipoyl)lysine <=> Enzyme N6-(lipoyl)lysine. Enzyme N6-(dihydrolipoyl)lysine + NAD+ <=> Enzyme N6-(lipoyl)lysine + NADH + H+ (R07618, EC 1.8.1.4). Catalysed by dihydrolipoyl dehydrogenase: STND_0985.
Pyridoxal <=> Pyridoxal phosphate. ATP + Pyridoxal <=> ADP + Pyridoxal phosphate (R00174, EC 2.7.1.35). Catalysed by pyridoxine kinase: STND_0124.
L-Methionine => S-Adenosyl-L-methionine. Orthophosphate + Diphosphate + S-Adenosyl-L-methionine <=> ATP + L-Methionine + H2O (R00177, EC 2.5.1.6). Catalysed by S-adenosylmethionine synthetase: STND_1098.
Nicotinate => Nicotinate D-ribonucleotide. Nicotinate D-ribonucleotide + Diphosphate + ADP + Orthophosphate <=> Nicotinate + 5-Phospho-alpha-D-ribose 1-diphosphate + ATP + H2O + H+ (R01724, EC 6.3.4.21). Catalysed by nicotinate phosphoribosyltransferase: STND_0224.
Pyridoxine <=> Pyridoxine phosphate. ATP + Pyridoxine <=> ADP + Pyridoxine phosphate (R01909, EC 2.7.1.35). Catalysed by pyridoxine kinase: STND_0124.
L-Cysteine => [Enzyme]-S-sulfanylcysteine. [Enzyme]-cysteine + L-Cysteine <=> [Enzyme]-S-sulfanylcysteine + L-Alanine (R07460, EC 2.8.1.7). Catalysed by cysteine desulfurase: STND_0408, STND_1394.
Octanoic acid => [Lipoyl-carrier protein E2]-N6-octanoyl-L-lysine. ATP + Octanoic acid + Lipoyl-carrier protein E2 <=> [Lipoyl-carrier protein E2]-N6-octanoyl-L-lysine + AMP + Diphosphate (R12429, EC 6.3.1.20). Catalysed by lipoate---protein ligase: STND_0967.
7,8-Dihydrobiopterin => Tetrahydrobiopterin. Tetrahydrobiopterin + NADP+ <=> 7,8-Dihydrobiopterin + NADPH + H+ (R11765, EC 1.5.1.3). Catalysed by dihydrofolate reductase: STND_0579.
THF-polyglutamate <=> THF-polyglutamate. ATP + THF-polyglutamate(n) + L-Glutamate <=> ADP + Orthophosphate + THF-polyglutamate(n+1) (R04241, EC 6.3.2.17). Catalysed by dihydrofolate synthase / folylpolyglutamate synthase: STND_0406, STND_1479.

[Other genes on the map]
STND_1473: 7,8-dihydro-6-hydroxymethylpterin-pyrophosphokinase [K00950; EC 2.7.6.3]

The pathway described above: Biosynthesis of cofactors - Streptococcus thermophilus ND03
KEGG pathway stn01240
Class: Pathway map

[Modules complete in this genome]
Adenine ribonucleotide biosynthesis, IMP => ADP,ATP (M00049)
Pyrimidine ribonucleotide biosynthesis, UMP => UDP/UTP,CDP/CTP (M00052)
C1-unit interconversion, prokaryotes (M00140)
Coenzyme A biosynthesis, pantothenate => CoA (M00120)
